Methane metabolism - Corynebacterium glutamicum SCgG2
KEGG pathway cgg00680
Organism: Corynebacterium glutamicum SCgG2 (Prokaryotes > Bacteria > Actinomycetota > Corynebacterium)
Genes are placed on KEGG's reference pathway by orthology. The organism may not use every step.
Class: Metabolism > Energy metabolism

Serine biosynthesis, glycerate-3P => serine (module M00020, complete in this genome)
1) 3-Phospho-D-glycerate => 3-Phosphonooxypyruvate. 3-Phospho-D-glycerate + NAD+ <=> 3-Phosphonooxypyruvate + NADH + H+ (R01513, EC 1.1.1.95). Catalysed by D-3-phosphoglycerate dehydrogenase / 2-oxoglutarate reductase: C629_07255.
2) 3-Phosphonooxypyruvate => O-Phospho-L-serine. O-Phospho-L-serine + 2-Oxoglutarate <=> 3-Phosphonooxypyruvate + L-Glutamate (R04173, EC 2.6.1.52). Catalysed by phosphoserine aminotransferase: C629_05055.
3) O-Phospho-L-serine => L-Serine. O-Phospho-L-serine + H2O <=> L-Serine + Orthophosphate (R00582, EC 3.1.3.3). Catalysed by phosphoserine phosphatase: C629_12405.

Formaldehyde assimilation, ribulose monophosphate pathway (module M00345, partly present)
1) D-Ribulose 5-phosphate + Formaldehyde => D-arabino-Hex-3-ulose 6-phosphate. Reaction R05338. No gene is listed for this step.
2) D-arabino-Hex-3-ulose 6-phosphate => D-Fructose 6-phosphate. Reaction R05339. No gene is listed for this step.
3) D-Fructose 6-phosphate => D-Fructose 1,6-bisphosphate. ATP + D-Fructose 6-phosphate <=> ADP + D-Fructose 1,6-bisphosphate (R00756, EC 2.7.1.11). Catalysed by ATP-dependent phosphofructokinase / diphosphate-dependent phosphofructokinase: C629_07070.
4) D-Fructose 1,6-bisphosphate <=> D-Glyceraldehyde 3-phosphate. D-Fructose 1,6-bisphosphate <=> Glycerone phosphate + D-Glyceraldehyde 3-phosphate (R01068, EC 4.1.2.13). Catalysed by fructose-bisphosphate aldolase, class II: C629_13585.

Further reactions
  Glycine => L-Serine. 5,10-Methylenetetrahydrofolate + Glycine + H2O <=> Tetrahydrofolate + L-Serine (R00945, EC 2.1.2.1). Catalysed by glycine hydroxymethyltransferase: glyA (C629_05790).
  2-Phospho-D-glycerate <=> Phosphoenolpyruvate. 2-Phospho-D-glycerate <=> Phosphoenolpyruvate + H2O (R00658, EC 4.2.1.11). Catalysed by enolase 1/2/3: eno (C629_05705).
  Phosphoenolpyruvate => Oxaloacetate. Orthophosphate + Oxaloacetate <=> H2O + Phosphoenolpyruvate + CO2 (R00345, EC 4.1.1.31). Catalysed by phosphoenolpyruvate carboxylase: C629_08690.
  Oxaloacetate => (S)-Malate. (S)-Malate + NAD+ <=> Oxaloacetate + NADH + H+ (R00342, EC 1.1.1.37). Catalysed by malate dehydrogenase: C629_11565.
  Acetate <=> Acetyl phosphate. ATP + Acetate <=> ADP + Acetyl phosphate (R00315, EC 2.7.2.1). Catalysed by acetate kinase: C629_13525.
  Acetyl phosphate <=> Acetyl-CoA. Acetyl-CoA + Orthophosphate <=> CoA + Acetyl phosphate (R00230, EC 2.3.1.8). Catalysed by phosphate acetyltransferase: eutD (C629_13530).
  (2R)-3-Sulfolactate => 3-Sulfopyruvate. (2R)-3-Sulfolactate + NAD+ <=> 3-Sulfopyruvate + NADH + H+ (R07136, EC 1.1.1.37). Catalysed by malate dehydrogenase: C629_11565.
  D-Fructose 1,6-bisphosphate => D-Fructose 6-phosphate. D-Fructose 1,6-bisphosphate + H2O <=> D-Fructose 6-phosphate + Orthophosphate (R00762, EC 3.1.3.11). Catalysed by fructose-1,6-bisphosphatase II: glpX (C629_05870).
  L-Serine => 5,10-Methylenetetrahydromethanopterin. L-Serine + 5,6,7,8-Tetrahydromethanopterin <=> 5,10-Methylenetetrahydromethanopterin + Glycine + H2O (R09099, EC 2.1.2.1). Catalysed by glycine hydroxymethyltransferase: glyA.
  2-Phospho-D-glycerate <=> 3-Phospho-D-glycerate (R01518, EC 5.4.2.11). Catalysed by 2,3-bisphosphoglycerate-dependent phosphoglycerate mutase: gpmA (C629_02375).
  Pyruvate => Phosphoenolpyruvate. ATP + Pyruvate + H2O <=> AMP + Phosphoenolpyruvate + Orthophosphate (R00199, EC 2.7.9.2). Catalysed by pyruvate, water dikinase: C629_03375, C629_03380.
  S-(Hydroxymethyl)glutathione => S-Formylglutathione. S-(Hydroxymethyl)glutathione + NAD+ <=> S-Formylglutathione + NADH + H+ (R06983, EC 1.1.1.284). Catalysed by S-(hydroxymethyl)glutathione dehydrogenase / alcohol dehydrogenase: C629_00825.
  Trimethylamine => Trimethylamine N-oxide. Trimethylamine + NADPH + H+ + Oxygen <=> Trimethylamine N-oxide + NADP+ + H2O (R05623, EC 1.14.13.148). Catalysed by trimethylamine monooxygenase: C629_06545.

Modules complete in this genome
  Serine biosynthesis, glycerate-3P => serine (M00020)
